One subsystem of KBase model GCF_000194135.1, a genome-scale metabolic model of Hippea maritima DSM 10411: 44 reactions and 8 genes.
The model file names no subsystems; reactions are grouped by the subsystem or pathway that their identifiers have in BiGG, VMH, KEGG or MetaCyc, so a group may be only a fragment of its pathway.

reaction | equation | compartment | EC | gene rule | PMID
CDP-diacylglycerol synthetase (n-C14:1) | CTP + 1,2-ditetradec-7-enoyl-sn-glycerol 3-phosphate <=> PPi + H+ + CDP-1,2-ditetradec-7-enoylglycerol | cytosol | 2.7.7.41 | HIPMA_RS09255 | -
Phosphatidylglycerol synthase (n-C14:1) | Glycerol-3-phosphate + CDP-1,2-ditetradec-7-enoylglycerol <=> CMP + Phosphatidylglycerophosphate ditetradec-7-enoyl | cytosol | 2.7.8.5 | HIPMA_RS07775 | -
phosphatidylglycerol phosphate phosphatase (n-C14:1) | H2O + Phosphatidylglycerophosphate ditetradec-7-enoyl => Phosphate + H+ + Phosphatidylglycerol ditetradec-7-enoyl | cytosol | 3.1.3.27 | HIPMA_RS01240 | -
Phosphatidylserine syntase (n-C14:1) | L-Serine + CDP-1,2-ditetradec-7-enoylglycerol => CMP + 2 H+ + phosphatidylserine ditetradec-7-enoyl | cytosol | 2.7.8.8 | HIPMA_RS03665 | -
Phosphatidylserine decarboxylase (n-C14:1) | 2 H+ + phosphatidylserine ditetradec-7-enoyl <=> CO2 + phosphatidylethanolamine ditetradec-7-enoyl | cytosol | 4.1.1.65 | HIPMA_RS03660 | -
sn-Glycerol-3-phosphate:NADP+ 2-oxidoreductase | NADP + Glycerol-3-phosphate <=> NADPH + H+ + Glycerone-phosphate | cytosol | 1.1.1.94 | HIPMA_RS04470 | -
sn-Glycerol-3-phosphate:NAD+ 2-oxidoreductase | NAD + Glycerol-3-phosphate <=> NADH + H+ + Glycerone-phosphate | cytosol | 1.1.1.8, 1.1.1.94 | HIPMA_RS04470 | -
glycerol-3-phosphate acyltransferase (C18:0) | H+ + Glycerol-3-phosphate + Octadecanoyl-ACP => ACP + 1-octadecanoyl-sn-glycerol 3-phosphate | cytosol | 2.3.1.15 | HIPMA_RS06285 and HIPMA_RS05050 | -
CDP-diacylglycerol synthetase (n-C18:0) | CTP + 1,2-dioctadecanoyl-sn-glycerol 3-phosphate <=> PPi + H+ + CDP-1,2-dioctadecanoylglycerol | cytosol | 2.7.7.41 | HIPMA_RS09255 | -
Phosphatidylserine syntase (n-C18:0) | L-Serine + CDP-1,2-dioctadecanoylglycerol => CMP + 2 H+ + phosphatidylserine dioctadecanoyl | cytosol | 2.7.8.8 | HIPMA_RS03665 | -
Phosphatidylserine decarboxylase (n-C18:0) | 2 H+ + phosphatidylserine dioctadecanoyl <=> CO2 + phosphatidylethanolamine dioctadecanoyl | cytosol | 4.1.1.65 | HIPMA_RS03660 | -
Phosphatidylglycerol synthase (n-C18:0) | Glycerol-3-phosphate + CDP-1,2-dioctadecanoylglycerol <=> CMP + Phosphatidylglycerophosphate dioctadecanoyl | cytosol | 2.7.8.5 | HIPMA_RS07775 | -
phosphatidylglycerol phosphate phosphatase (n-C18:0) | H2O + Phosphatidylglycerophosphate dioctadecanoyl => Phosphate + H+ + Phosphatidylglycerol dioctadecanoyl | cytosol | 3.1.3.27 | HIPMA_RS01240 | -
CDP-diacylglycerol synthetase (n-C12:0) | CTP + 1,2-didodecanoyl-sn-glycerol 3-phosphate <=> PPi + H+ + CDP-1,2-didodecanoylglycerol | cytosol | 2.7.7.41 | HIPMA_RS09255 | -
Phosphatidylserine syntase (n-C12:0) | L-Serine + CDP-1,2-didodecanoylglycerol => CMP + 2 H+ + phosphatidylserine didodecanoyl | cytosol | 2.7.8.8 | HIPMA_RS03665 | -
Phosphatidylserine decarboxylase (n-C12:0) | 2 H+ + phosphatidylserine didodecanoyl <=> CO2 + phosphatidylethanolamine didodecanoyl | cytosol | 4.1.1.65 | HIPMA_RS03660 | -
Phosphatidylglycerol synthase (n-C12:0) | Glycerol-3-phosphate + CDP-1,2-didodecanoylglycerol <=> CMP + Phosphatidylglycerophosphate didodecanoyl | cytosol | 2.7.8.5 | HIPMA_RS07775 | -
phosphatidylglycerol phosphate phosphatase (n-C14:0) | H2O + Phosphatidylglycerophosphate didodecanoyl => Phosphate + H+ + Phosphatidylglycerol didodecanoyl | cytosol | 3.1.3.27 | HIPMA_RS01240 | -
glycerol-3-phosphate acyltransferase (C12:0) | Glycerol-3-phosphate + Dodecanoyl-ACP => ACP + 1-dodecanoyl-sn-glycerol 3-phosphate | cytosol | 2.3.1.15 | HIPMA_RS06285 and HIPMA_RS05050 | -
CDP-diacylglycerol synthetase (n-C16:1) | CTP + 1,2-dihexadec-9-enoyl-sn-glycerol 3-phosphate <=> PPi + H+ + CDP-1,2-dihexadec-9-enoylglycerol | cytosol | 2.7.7.41 | HIPMA_RS09255 | -
Phosphatidylserine syntase (n-C16:1) | L-Serine + CDP-1,2-dihexadec-9-enoylglycerol => CMP + 2 H+ + phosphatidylserine dihexadec-9-enoyl | cytosol | 2.7.8.8 | HIPMA_RS03665 | -
Phosphatidylserine decarboxylase (n-C16:1) | 2 H+ + phosphatidylserine dihexadec-9-enoyl <=> CO2 + phosphatidylethanolamine dihexadec-9enoyl | cytosol | 4.1.1.65 | HIPMA_RS03660 | -
Phosphatidylglycerol synthase (n-C16:1) | Glycerol-3-phosphate + CDP-1,2-dihexadec-9-enoylglycerol <=> CMP + Phosphatidylglycerophosphate dihexadec-9-enoyl | cytosol | 2.7.8.5 | HIPMA_RS07775 | -
phosphatidylglycerol phosphate phosphatase (n-C16:1) | H2O + Phosphatidylglycerophosphate dihexadec-9-enoyl => Phosphate + H+ + Phosphatidylglycerol dihexadec-9-enoyl | cytosol | 3.1.3.27 | HIPMA_RS01240 | -
glycerol-3-phosphate acyltransferase (C14:0) | Glycerol-3-phosphate + Myristoyl-ACP => ACP + 1-tetradecanoyl-sn-glycerol 3-phosphate | cytosol | 2.3.1.15 | HIPMA_RS06285 and HIPMA_RS05050 | -
glycerol-3-phosphate acyltransferase (C18:1) | 2 H+ + Glycerol-3-phosphate + Octadecenoyl-ACP => ACP + 1-octadec-11-enoyl-sn-glycerol 3-phosphate | cytosol | 2.3.1.15 | HIPMA_RS06285 and HIPMA_RS05050 | -
CDP-diacylglycerol synthetase (n-C18:1) | CTP + 1,2-dioctadec-11-enoyl-sn-glycerol 3-phosphate <=> PPi + H+ + CDP-1,2-dioctadec-11-enoylglycerol | cytosol | 2.7.7.41 | HIPMA_RS09255 | -
Phosphatidylglycerol synthase (n-C18:1) | Glycerol-3-phosphate + CDP-1,2-dioctadec-11-enoylglycerol <=> CMP + Phosphatidylglycerophosphate dioctadec-11-enoyl | cytosol | 2.7.8.5 | HIPMA_RS07775 | -
phosphatidylglycerol phosphate phosphatase (n-C18:1) | H2O + Phosphatidylglycerophosphate dioctadec-11-enoyl => Phosphate + H+ + Phosphatidylglycerol dioctadec-11-enoyl | cytosol | 3.1.3.27 | HIPMA_RS01240 | -
Phosphatidylserine syntase (n-C18:1) | L-Serine + CDP-1,2-dioctadec-11-enoylglycerol => CMP + 2 H+ + phosphatidylserine dioctadec-11-enoyl | cytosol | 2.7.8.8 | HIPMA_RS03665 | -
Phosphatidylserine decarboxylase (n-C18:1) | 2 H+ + phosphatidylserine dioctadec-11-enoyl <=> CO2 + phosphatidylethanolamine dioctadec-11-enoyl | cytosol | 4.1.1.65 | HIPMA_RS03660 | -
CDP-diacylglycerol synthetase (n-C16:0) | CTP + 1,2-dihexadecanoyl-sn-glycerol 3-phosphate <=> PPi + H+ + CDP-1,2-dihexadecanoylglycerol | cytosol | 2.7.7.41 | HIPMA_RS09255 | -
Phosphatidylglycerol synthase (n-C16:0) | Glycerol-3-phosphate + CDP-1,2-dihexadecanoylglycerol <=> CMP + Phosphatidylglycerophosphate dihexadecanoyl | cytosol | 2.7.8.5 | HIPMA_RS07775 | -
phosphatidylglycerol phosphate phosphatase (n-C16:0) | H2O + Phosphatidylglycerophosphate dihexadecanoyl => Phosphate + H+ + Phosphatidylglycerol dihexadecanoyl | cytosol | 3.1.3.27 | HIPMA_RS01240 | -
Phosphatidylserine syntase (n-C16:0) | L-Serine + CDP-1,2-dihexadecanoylglycerol => CMP + 2 H+ + phosphatidylserine dihexadecanoyl | cytosol | 2.7.8.8 | HIPMA_RS03665 | -
Phosphatidylserine decarboxylase (n-C16:0) | 2 H+ + phosphatidylserine dihexadecanoyl <=> CO2 + phosphatidylethanolamine dihexadecanoyl | cytosol | 4.1.1.65 | HIPMA_RS03660 | -
glycerol-3-phosphate acyltransferase (C14:1) | 2 H+ + Glycerol-3-phosphate + Tetradecenoyl-ACP => ACP + 1-tetradec-7-enoyl-sn-glycerol 3-phosphate | cytosol | 2.3.1.15 | HIPMA_RS06285 and HIPMA_RS05050 | -
glycerol-3-phosphate acyltransferase (C16:1) | 2 H+ + Glycerol-3-phosphate + Hexadecenoyl-ACP => ACP + 1-hexadec-9-enoyl-sn-glycerol 3-phosphate | cytosol | 2.3.1.15 | HIPMA_RS06285 and HIPMA_RS05050 | -
glycerol-3-phosphate acyltransferase (C16:0) | 2 H+ + Glycerol-3-phosphate + Palmitoyl-ACP => ACP + 1-hexadecanoyl-sn-glycerol 3-phosphate | cytosol | 2.3.1.15 | HIPMA_RS06285 and HIPMA_RS05050 | -
CDP-diacylglycerol synthetase (n-C14:0) | CTP + 1,2-ditetradecanoyl-sn-glycerol 3-phosphate <=> PPi + H+ + CDP-1,2-ditetradecanoylglycerol | cytosol | 2.7.7.41 | HIPMA_RS09255 | -
Phosphatidylserine syntase (n-C14:0) | L-Serine + CDP-1,2-ditetradecanoylglycerol => CMP + 2 H+ + phosphatidylserine ditetradecanoyl | cytosol | 2.7.8.8 | HIPMA_RS03665 | -
Phosphatidylserine decarboxylase (n-C14:0) | 2 H+ + phosphatidylserine ditetradecanoyl <=> CO2 + phosphatidylethanolamine ditetradecanoyl | cytosol | 4.1.1.65 | HIPMA_RS03660 | -
Phosphatidylglycerol synthase (n-C14:0) | Glycerol-3-phosphate + CDP-1,2-ditetradecanoylglycerol <=> CMP + Phosphatidylglycerophosphate ditetradecanoyl | cytosol | 2.7.8.5 | HIPMA_RS07775 | -
phosphatidylglycerol phosphate phosphatase (n-C14:0) | H2O + Phosphatidylglycerophosphate ditetradecanoyl => Phosphate + H+ + Phosphatidylglycerol ditetradecanoyl | cytosol | 3.1.3.27 | HIPMA_RS01240 | -

Genes: HIPMA_RS09255, HIPMA_RS03665, HIPMA_RS03660, HIPMA_RS01240, HIPMA_RS04470, HIPMA_RS06285, HIPMA_RS05050, HIPMA_RS07775

Subsystem: Glycerophospholipid metabolism